A KEGG organism pathway
Organism: Paracoccus qomolangmaensis (Prokaryotes > Bacteria > Alphaproteobacteria > Paracoccus)
Genes are placed on KEGG's reference pathway by orthology. The organism may not use every step.
Only part of this genome's gene assignments is listed here.

## Reaction sequence 1 (genes listed for only part of it)
Step 1: Ammonia <=> L-Glutamine. Reaction R00253.
Step 2: L-Glutamine <=> Carbamoyl phosphate. 2 ATP + L-Glutamine + HCO3- + H2O <=> 2 ADP + Orthophosphate + L-Glutamate + Carbamoyl phosphate (R00575, EC 6.3.5.5). Catalysed by carbamoyl-phosphate synthase large subunit: carB (PXD02_16400); carbamoyl-phosphate synthase small subunit: carA (PXD02_12480).
Step 3: Carbamoyl phosphate <=> L-Citrulline. Carbamoyl phosphate + L-Ornithine <=> Orthophosphate + L-Citrulline (R01398, EC 2.1.3.3). Catalysed by ornithine carbamoyltransferase: argF (PXD02_03480).
Step 4: L-Citrulline <=> N-(L-Arginino)succinate. Reaction R01954.
Step 5: N-(L-Arginino)succinate <=> L-Arginine. N-(L-Arginino)succinate <=> Fumarate + L-Arginine (R01086, EC 4.3.2.1). Catalysed by argininosuccinate lyase: argH (PXD02_13655).
Step 6: L-Arginine <=> CO2 + Ammonia. Reaction R13308.

## Further reactions
- Pyruvate <=> (S)-2-Acetolactate. (S)-2-Acetolactate + CO2 <=> 2 Pyruvate (R00226, EC 2.2.1.6). Catalysed by acetolactate synthase I/III small subunit: ilvN (PXD02_12505).
- 2-Oxobutanoate <=> (S)-2-Aceto-2-hydroxybutanoate. Pyruvate + 2-Oxobutanoate <=> (S)-2-Aceto-2-hydroxybutanoate + CO2 (R08648, EC 2.2.1.6). Catalysed by acetolactate synthase I/III small subunit: ilvN.
- Phosphoribosyl-AMP <=> 5-(5-Phospho-D-ribosylaminoformimino)-1-(5-phosphoribosyl)-imidazole-4-carboxamide. Phosphoribosyl-AMP + H2O <=> 5-(5-Phospho-D-ribosylaminoformimino)-1-(5-phosphoribosyl)-imidazole-4-carboxamide (R04037, EC 3.5.4.19). Catalysed by phosphoribosyl-AMP cyclohydrolase: hisI (PXD02_02665).
- L-Glutamate <=> L-Glutamyl-tRNA(Glu). tRNA(Glu) + L-Glutamate + ATP <=> L-Glutamyl-tRNA(Glu) + Diphosphate + AMP (R05578, EC 6.1.1.17). Catalysed by glutamyl-tRNA synthetase: gltX (PXD02_13325), gltX (PXD02_15970).
- 5-Aminolevulinate <=> Porphobilinogen. 2 5-Aminolevulinate <=> Porphobilinogen + 2 H2O (R00036, EC 4.2.1.24). Catalysed by porphobilinogen synthase: hemB (PXD02_11475).
- Glycine <=> Ammonia. Glycine + Tetrahydrofolate + NAD+ <=> 5,10-Methylenetetrahydrofolate + Ammonia + CO2 + NADH + H+ (R01221, EC 1.4.1.27). Catalysed by dihydrolipoyl dehydrogenase: lpdA (PXD02_04950), lpdA (PXD02_11180); glycine cleavage system T protein (aminomethyltransferase): gcvT (PXD02_16500).
- GTP <=> 2,5-Diamino-6-(5-phospho-D-ribosylamino)pyrimidin-4(3H)-one. GTP + 4 H2O <=> Formate + 2,5-Diamino-6-(5-phospho-D-ribosylamino)pyrimidin-4(3H)-one + 2 Orthophosphate (R00425, EC 3.5.4.25). Catalysed by 3,4-dihydroxy 2-butanone 4-phosphate synthase / GTP cyclohydrolase II: ribB (PXD02_05140).
- D-Ribulose 5-phosphate <=> L-3,4-Dihydroxybutan-2-one 4-phosphate. D-Ribulose 5-phosphate <=> L-3,4-Dihydroxybutan-2-one 4-phosphate + Formate (R07281, EC 4.1.99.12). Catalysed by 3,4-dihydroxy 2-butanone 4-phosphate synthase / GTP cyclohydrolase II: ribB.
- 2-C-Methyl-D-erythritol 2,4-cyclodiphosphate <=> 1-Hydroxy-2-methyl-2-butenyl 4-diphosphate. 2-C-Methyl-D-erythritol 2,4-cyclodiphosphate + 2 Reduced ferredoxin <=> 1-Hydroxy-2-methyl-2-butenyl 4-diphosphate + H2O + 2 Oxidized ferredoxin (R08689, EC 1.17.7.1). Catalysed by (E)-4-hydroxy-3-methylbut-2-enyl-diphosphate synthase: ispG (PXD02_06395).
- 2-C-Methyl-D-erythritol 2,4-cyclodiphosphate <=> 1-Hydroxy-2-methyl-2-butenyl 4-diphosphate. 1-Hydroxy-2-methyl-2-butenyl 4-diphosphate + H2O + Oxidized flavodoxin <=> 2-C-Methyl-D-erythritol 2,4-cyclodiphosphate + Reduced flavodoxin (R10859, EC 1.17.7.3). Catalysed by (E)-4-hydroxy-3-methylbut-2-enyl-diphosphate synthase: ispG.
- Glycine <=> 5-Aminolevulinate. Succinyl-CoA + Glycine <=> 5-Aminolevulinate + CoA + CO2 (R00830, EC 2.3.1.37). Catalysed by 5-aminolevulinate synthase: hemA (PXD02_12385).
- L-Methionine <=> S-Adenosyl-L-methionine. Orthophosphate + Diphosphate + S-Adenosyl-L-methionine <=> ATP + L-Methionine + H2O (R00177, EC 2.5.1.6). Catalysed by S-adenosylmethionine synthetase: metK (PXD02_09640).
- (2S,4S)-4-Hydroxy-2,3,4,5-tetrahydrodipicolinate <=> 2,3,4,5-Tetrahydrodipicolinate. 2,3,4,5-Tetrahydrodipicolinate + NAD+ + H2O <=> (2S,4S)-4-Hydroxy-2,3,4,5-tetrahydrodipicolinate + NADH + H+ (R04198, EC 1.17.1.8). Catalysed by 4-hydroxy-tetrahydrodipicolinate reductase: dapB (PXD02_00980).
- (2S,4S)-4-Hydroxy-2,3,4,5-tetrahydrodipicolinate <=> 2,3,4,5-Tetrahydrodipicolinate. 2,3,4,5-Tetrahydrodipicolinate + NADP+ + H2O <=> (2S,4S)-4-Hydroxy-2,3,4,5-tetrahydrodipicolinate + NADPH + H+ (R04199, EC 1.17.1.8). Catalysed by 4-hydroxy-tetrahydrodipicolinate reductase: dapB.
- 2-Dehydro-3-deoxy-D-arabino-heptonate 7-phosphate <=> 3-Dehydroquinate. 2-Dehydro-3-deoxy-D-arabino-heptonate 7-phosphate <=> 3-Dehydroquinate + Orthophosphate (R03083, EC 4.2.3.4). Catalysed by 3-dehydroquinate synthase: aroB (PXD02_10640).
- D-Glucose 1-phosphate <=> ADP-glucose. ATP + D-Glucose 1-phosphate <=> Diphosphate + ADP-glucose (R00948, EC 2.7.7.27). Catalysed by glucose-1-phosphate adenylyltransferase: glgC (PXD02_02885).
- Chorismate <=> Anthranilate. Chorismate + Ammonia <=> Anthranilate + Pyruvate + H2O (R00985, EC 4.1.3.27). Catalysed by anthranilate synthase component I: trpE (PXD02_09120).
- Chorismate <=> Anthranilate. Chorismate + L-Glutamine <=> Anthranilate + Pyruvate + L-Glutamate (R00986, EC 4.1.3.27). Catalysed by anthranilate synthase component I: trpE.
- dTDP-glucose <=> dTDP-4-oxo-6-deoxy-D-glucose. dTDP-glucose <=> dTDP-4-oxo-6-deoxy-D-glucose + H2O (R06513, EC 4.2.1.46). Catalysed by dTDP-glucose 4,6-dehydratase: rfbB (PXD02_14630).
- alpha-Isopropylmalate <=> 2-Isopropylmaleate. alpha-Isopropylmalate <=> 2-Isopropylmaleate + H2O (R03968, EC 4.2.1.33). Catalysed by 3-isopropylmalate/(R)-2-methylmalate dehydratase small subunit: leuD (PXD02_14515).
- (2R,3S)-3-Isopropylmalate <=> 2-Isopropylmaleate. (2R,3S)-3-Isopropylmalate <=> 2-Isopropylmaleate + H2O (R04001, EC 4.2.1.33). Catalysed by 3-isopropylmalate/(R)-2-methylmalate dehydratase small subunit: leuD.
- (2R,3S)-3-Isopropylmalate <=> (2S)-2-Isopropyl-3-oxosuccinate. (2R,3S)-3-Isopropylmalate + NAD+ <=> (2S)-2-Isopropyl-3-oxosuccinate + NADH + H+ (R04426, EC 1.1.1.85). Catalysed by 3-isopropylmalate dehydrogenase: leuB (PXD02_16295).
- Acetyl-CoA <=> Malonyl-CoA. ATP + Acetyl-CoA + HCO3- <=> ADP + Orthophosphate + Malonyl-CoA (R00742, EC 6.4.1.2). Catalysed by acetyl-CoA carboxylase, biotin carboxylase subunit: accC (PXD02_07150); acetyl-CoA carboxylase carboxyl transferase subunit beta: accD (PXD02_14260).
- Acetate <=> Acetyl-CoA. ATP + Acetate + CoA <=> AMP + Diphosphate + Acetyl-CoA (R00235, EC 6.2.1.1). Catalysed by acetyl-CoA synthetase: acs (PXD02_04960).
- Pyruvate <=> Phosphoenolpyruvate. ATP + Pyruvate <=> ADP + Phosphoenolpyruvate (R00200, EC 2.7.1.40). Catalysed by pyruvate kinase: pyk (PXD02_06545).
- Pyruvate <=> Acetyl-CoA. Pyruvate + CoA + NAD+ <=> Acetyl-CoA + CO2 + NADH + H+ (R00209, EC 1.2.1.104). Catalysed by dihydrolipoyl dehydrogenase: lpdA.
- 2-Oxoglutarate <=> Succinyl-CoA. 2-Oxoglutarate + CoA + NAD+ <=> Succinyl-CoA + CO2 + NADH + H+ (R08549, EC 1.2.1.105). Catalysed by dihydrolipoyl dehydrogenase: lpdA.
- L-Glutamate <=> 2-Oxoglutarate. 2 L-Glutamate + NADP+ <=> L-Glutamine + 2-Oxoglutarate + NADPH + H+ (R00114, EC 1.4.1.13). Catalysed by glutamate synthase (NADPH) large chain: gltB (PXD02_15140).
- N-Acetyl-L-glutamate <=> N-Acetyl-L-glutamate 5-phosphate. ATP + N-Acetyl-L-glutamate <=> ADP + N-Acetyl-L-glutamate 5-phosphate (R02649, EC 2.7.2.8). Catalysed by acetylglutamate kinase: argB (PXD02_03930).
- Heme <=> Heme O. Heme + H2O + trans,trans-Farnesyl diphosphate <=> Heme O + Diphosphate (R07411, EC 2.5.1.141). Catalysed by heme o synthase: cyoE (PXD02_13040).
- L-Serine <=> Pyruvate. L-Serine <=> Pyruvate + Ammonia (R00220, EC 4.3.1.19). Catalysed by threonine dehydratase: eutB (PXD02_04380), ilvA (PXD02_13445).
- Ammonia <=> L-Glutamine. L-Glutamine + H2O <=> L-Glutamate + Ammonia (R00256, EC 3.5.1.2, 6.3.5.5). Catalysed by carbamoyl-phosphate synthase large subunit: carB; carbamoyl-phosphate synthase small subunit: carA; phosphoribosylformylglycinamidine synthase subunit PurQ / glutaminase: purQ (PXD02_13285).
- L-Proline <=> (S)-1-Pyrroline-5-carboxylate. L-Proline + Quinone <=> (S)-1-Pyrroline-5-carboxylate + Hydroquinone (R01253, EC 1.5.5.2). Catalysed by RHH-type transcriptional regulator, proline utilization regulon repressor / proline dehydrogenase / delta 1-pyrroline-5-carboxylate dehydrogenase: putA (PXD02_05170).
- ADP <=> ATP. ATP + NDP <=> ADP + Nucleoside triphosphate (R00331, EC 2.7.4.6). Catalysed by nucleoside-diphosphate kinase: ndk (PXD02_03135).
- D-Glyceraldehyde 3-phosphate <=> Glycerone phosphate (R01015, EC 5.3.1.1). Catalysed by triosephosphate isomerase (TIM): tpiA (PXD02_10920).
- D-Glyceraldehyde 3-phosphate <=> 3-Phospho-D-glyceroyl phosphate. D-Glyceraldehyde 3-phosphate + Orthophosphate + NAD+ <=> 3-Phospho-D-glyceroyl phosphate + NADH + H+ (R01061, EC 1.2.1.12). Catalysed by glyceraldehyde 3-phosphate dehydrogenase (phosphorylating): gap (PXD02_08560).
- 2-Oxoadipate <=> Glutaryl-CoA. 2-Oxoadipate + CoA + NAD+ <=> Glutaryl-CoA + CO2 + NADH + H+ (R01933, EC 1.2.1.-). Catalysed by dihydrolipoyl dehydrogenase: lpdA.
- Propanoyl-CoA <=> (S)-Methylmalonyl-CoA. ATP + Propanoyl-CoA + HCO3- <=> ADP + Orthophosphate + (S)-Methylmalonyl-CoA (R01859, EC 6.4.1.3). Catalysed by propionyl-CoA carboxylase alpha subunit: PXD02_05340.
- Isocitrate <=> Oxalosuccinate. Isocitrate + NADP+ <=> Oxalosuccinate + NADPH + H+ (R01899, EC 1.1.1.42). Catalysed by isocitrate dehydrogenase: PXD02_13290.
- Oxalosuccinate <=> 2-Oxoglutarate. Oxalosuccinate <=> 2-Oxoglutarate + CO2 (R00268, EC 1.1.1.42). Catalysed by isocitrate dehydrogenase: PXD02_13290.
- (S)-Malate <=> Fumarate. (S)-Malate <=> Fumarate + H2O (R01082, EC 4.2.1.2). Catalysed by fumarate hydratase, class II: fumC (PXD02_06770).
- beta-D-Glucose 6-phosphate <=> D-Glucono-1,5-lactone 6-phosphate. beta-D-Glucose 6-phosphate + NADP+ <=> D-Glucono-1,5-lactone 6-phosphate + NADPH + H+ (R02736, EC 1.1.1.363, 1.1.1.49). Catalysed by glucose-6-phosphate 1-dehydrogenase: zwf (PXD02_06335).
- 6-Phospho-D-gluconate <=> D-Ribulose 5-phosphate. 6-Phospho-D-gluconate + NADP+ <=> D-Ribulose 5-phosphate + CO2 + NADPH + H+ (R01528, EC 1.1.1.44). Catalysed by 6-phosphogluconate dehydrogenase: gndA (PXD02_08820).
- 6-Phospho-D-gluconate <=> D-Ribulose 5-phosphate. 6-Phospho-D-gluconate + NAD+ <=> D-Ribulose 5-phosphate + CO2 + NADH + H+ (R10221, EC 1.1.1.343). Catalysed by 6-phosphogluconate dehydrogenase: gndA.
- beta-D-Glucose 6-phosphate <=> D-Glucono-1,5-lactone 6-phosphate. beta-D-Glucose 6-phosphate + NAD+ <=> D-Glucono-1,5-lactone 6-phosphate + NADH + H+ (R10907, EC 1.1.1.363). Catalysed by glucose-6-phosphate 1-dehydrogenase: zwf.
- Succinate <=> Succinyl-CoA. ATP + Succinate + CoA <=> ADP + Orthophosphate + Succinyl-CoA (R00405, EC 6.2.1.5). Catalysed by succinyl-CoA synthetase alpha subunit: sucD (PXD02_11140); succinyl-CoA synthetase beta subunit: sucC (PXD02_11135).
- L-Threonine <=> 2-Oxobutanoate. L-Threonine <=> 2-Oxobutanoate + Ammonia (R00996, EC 4.3.1.19). Catalysed by threonine dehydratase: eutB, ilvA.
- IMP <=> 1-(5'-Phosphoribosyl)-5-formamido-4-imidazolecarboxamide. IMP + H2O <=> 1-(5'-Phosphoribosyl)-5-formamido-4-imidazolecarboxamide (R01127, EC 3.5.4.10). Catalysed by phosphoribosylaminoimidazolecarboxamide formyltransferase / IMP cyclohydrolase: purH (PXD02_14930).
- Sulfate <=> Adenylyl sulfate. ATP + Sulfate <=> Diphosphate + Adenylyl sulfate (R00529, EC 2.7.7.4). Catalysed by bifunctional enzyme CysN/CysC: cysN (PXD02_00540); sulfate adenylyltransferase subunit 2: cysD (PXD02_00545).
- 5-Phosphoribosylamine <=> 5-Phospho-alpha-D-ribose 1-diphosphate. 5-Phosphoribosylamine + Diphosphate + L-Glutamate <=> L-Glutamine + 5-Phospho-alpha-D-ribose 1-diphosphate + H2O (R01072, EC 2.4.2.14). Catalysed by amidophosphoribosyltransferase: purF (PXD02_12145).
- 5'-Phosphoribosyl-N-formylglycinamide <=> 2-(Formamido)-N1-(5'-phosphoribosyl)acetamidine. ATP + 5'-Phosphoribosyl-N-formylglycinamide + L-Glutamine + H2O <=> ADP + Orthophosphate + 2-(Formamido)-N1-(5'-phosphoribosyl)acetamidine + L-Glutamate (R04463, EC 6.3.5.3). Catalysed by phosphoribosylformylglycinamidine synthase subunit PurS: purS (PXD02_07305); phosphoribosylformylglycinamidine synthase subunit PurQ / glutaminase: purQ; phosphoribosylformylglycinamidine synthase subunit PurL: purL (PXD02_11000).
- 2-(Formamido)-N1-(5'-phosphoribosyl)acetamidine <=> Aminoimidazole ribotide. ATP + 2-(Formamido)-N1-(5'-phosphoribosyl)acetamidine <=> ADP + Orthophosphate + Aminoimidazole ribotide (R04208, EC 6.3.3.1). Catalysed by phosphoribosylformylglycinamidine cyclo-ligase: purM (PXD02_11660).
- 1-(5'-Phosphoribosyl)-5-amino-4-(N-succinocarboxamide)-imidazole <=> 1-(5'-Phosphoribosyl)-5-amino-4-imidazolecarboxamide. 1-(5'-Phosphoribosyl)-5-amino-4-(N-succinocarboxamide)-imidazole <=> Fumarate + 1-(5'-Phosphoribosyl)-5-amino-4-imidazolecarboxamide (R04559, EC 4.3.2.2). Catalysed by adenylosuccinate lyase: purB (PXD02_08550).
- 1-(5'-Phosphoribosyl)-5-amino-4-imidazolecarboxamide <=> 1-(5'-Phosphoribosyl)-5-formamido-4-imidazolecarboxamide. 10-Formyltetrahydrofolate + 1-(5'-Phosphoribosyl)-5-amino-4-imidazolecarboxamide <=> Tetrahydrofolate + 1-(5'-Phosphoribosyl)-5-formamido-4-imidazolecarboxamide (R04560, EC 2.1.2.3). Catalysed by phosphoribosylaminoimidazolecarboxamide formyltransferase / IMP cyclohydrolase: purH.
- Enzyme N6-(dihydrolipoyl)lysine + NAD+ <=> Enzyme N6-(lipoyl)lysine + NADH + H+ (R07618, EC 1.8.1.4). Catalysed by dihydrolipoyl dehydrogenase: lpdA.

The pathway described above: Biosynthesis of secondary metabolites - Paracoccus qomolangmaensis
KEGG pathway pqo01110
Class: Pathway map

## Modules complete in this genome
- Trehalose biosynthesis, D-glucose-1P => trehalose (M00565)
